Pathway: Metabolic pathways - Aerococcus mictus (part 2 of 4)
KEGG pathway amit01100
Organism: Aerococcus mictus (Prokaryotes > Bacteria > Bacilli > Aerococcus)
Projected from a reference pathway through KEGG orthologs, so not all of it need apply to this organism.
Only part of this genome's gene assignments is listed here.

## C10-C20 isoprenoid biosynthesis, bacteria (module M00364, complete in this genome)
3) trans,trans-Farnesyl diphosphate + Isopentenyl diphosphate <=> Geranylgeranyl diphosphate. trans,trans-Farnesyl diphosphate + Isopentenyl diphosphate <=> Diphosphate + Geranylgeranyl diphosphate (R02061, EC 2.5.1.29). Catalysed by geranylgeranyl diphosphate synthase, type II: DBT49_0006215.

## Proline biosynthesis, glutamate => proline (module M00015, complete in this genome)
1) L-Glutamate <=> L-Glutamyl 5-phosphate. ATP + L-Glutamate <=> ADP + L-Glutamyl 5-phosphate (R00239, EC 2.7.2.11). Catalysed by glutamate 5-kinase: proB (DBT49_0002365).
2) L-Glutamyl 5-phosphate <=> L-Glutamate 5-semialdehyde. L-Glutamate 5-semialdehyde + Orthophosphate + NADP+ <=> L-Glutamyl 5-phosphate + NADPH + H+ (R03313, EC 1.2.1.41). Catalysed by glutamate-5-semialdehyde dehydrogenase: DBT49_0002360.
3) L-Glutamate 5-semialdehyde <=> (S)-1-Pyrroline-5-carboxylate. L-Glutamate 5-semialdehyde <=> (S)-1-Pyrroline-5-carboxylate + H2O (R03314). Non-enzymatic.
4) (S)-1-Pyrroline-5-carboxylate <=> L-Proline. L-Proline + NADP+ <=> (S)-1-Pyrroline-5-carboxylate + NADPH + H+ (R01251, EC 1.5.1.2). Catalysed by pyrroline-5-carboxylate reductase: proC (DBT49_0007345).

## Arginine biosynthesis, ornithine => arginine (module M00844, complete in this genome)
1) Carbamoyl phosphate + L-Ornithine <=> L-Citrulline. Carbamoyl phosphate + L-Ornithine <=> Orthophosphate + L-Citrulline (R01398, EC 2.1.3.3). Catalysed by ornithine carbamoyltransferase: argF (DBT49_0001435).
2) L-Citrulline + L-Aspartate <=> N-(L-Arginino)succinate. ATP + L-Citrulline + L-Aspartate <=> AMP + Diphosphate + N-(L-Arginino)succinate (R01954, EC 6.3.4.5). Catalysed by argininosuccinate synthase: DBT49_0000200.
3) N-(L-Arginino)succinate <=> L-Arginine + Fumarate. N-(L-Arginino)succinate <=> Fumarate + L-Arginine (R01086, EC 4.3.2.1). Catalysed by argininosuccinate lyase: argH (DBT49_0001185).

## Cysteine biosynthesis, serine => cysteine (module M00021, complete in this genome)
1) L-Serine <=> O-Acetyl-L-serine. L-Serine + Acetyl-CoA <=> O-Acetyl-L-serine + CoA (R00586, EC 2.3.1.30). Catalysed by serine O-acetyltransferase: epsC (DBT49_0006515).
2) O-Acetyl-L-serine + Hydrogen sulfide <=> L-Cysteine. O-Acetyl-L-serine + Hydrogen sulfide <=> L-Cysteine + Acetate (R00897, EC 2.5.1.47). Catalysed by cysteine synthase: cysK (DBT49_0006510), DBT49_0007825.

## Phosphate acetyltransferase-acetate kinase pathway, acetyl-CoA => acetate (module M00579, complete in this genome)
1) Acetyl-CoA <=> Acetyl phosphate. Acetyl-CoA + Orthophosphate <=> CoA + Acetyl phosphate (R00230, EC 2.3.1.8). Catalysed by phosphate acetyltransferase: pta (DBT49_0006925).
2) Acetyl phosphate <=> Acetate. ATP + Acetate <=> ADP + Acetyl phosphate (R00315, EC 2.7.2.1). Catalysed by acetate kinase: DBT49_0005760.

## Glycogen degradation, glycogen => glucose-6P (module M00855, complete in this genome)
1) Starch <=> D-Glucose 1-phosphate. Starch + Orthophosphate <=> Amylose + D-Glucose 1-phosphate (R02111, EC 2.4.1.1). Catalysed by glycogen phosphorylase: DBT49_0001240; 4-alpha-glucanotransferase: malQ (DBT49_0006965); pullulanase: pulA (DBT49_0007360).
2) D-Glucose 1-phosphate <=> D-Glucose 6-phosphate (R08639, EC 5.4.2.2). Catalysed by phosphoglucomutase: DBT49_0008545.

## UDP-Galf biosynthesis, UDP-Glc => UDP-Galf (module M01004, complete in this genome)
1) UDP-glucose <=> UDP-alpha-D-galactose (R00291, EC 5.1.3.2). Catalysed by UDP-glucose 4-epimerase: galE (DBT49_0007405).
2) UDP-alpha-D-galactose <=> UDP-alpha-D-galactofuranose (R00505, EC 5.4.99.9). Catalysed by UDP-galactopyranose mutase: glf (DBT49_0006130).

## Reductive pentose phosphate cycle (Calvin cycle) (module M00165, partly present)
1) CO2 + D-Ribulose 1,5-bisphosphate <=> 3-Phospho-D-glycerate. Reaction R00024.
2) 3-Phospho-D-glycerate <=> 3-Phospho-D-glyceroyl phosphate. Reaction R01512 (DBT49_0004260), as in step 7 of module M00001.
3) 3-Phospho-D-glyceroyl phosphate <=> D-Glyceraldehyde 3-phosphate. Reaction R01061 (gap), as in step 6 of module M00001.
4) D-Glyceraldehyde 3-phosphate <=> Glycerone phosphate. Reaction R01015 (tpiA, DBT49_0008845), as in step 5 of module M00001.
5) D-Glyceraldehyde 3-phosphate + Glycerone phosphate <=> D-Fructose 1,6-bisphosphate. Reaction R01068 (DBT49_0000900), as in step 4 of module M00001.
6) D-Fructose 1,6-bisphosphate <=> D-Fructose 6-phosphate. D-Fructose 1,6-bisphosphate + H2O <=> D-Fructose 6-phosphate + Orthophosphate (R00762, EC 3.1.3.11). Catalysed by fructose-1,6-bisphosphatase III: DBT49_0008655.
7) D-Fructose 6-phosphate + D-Glyceraldehyde 3-phosphate <=> D-Erythrose 4-phosphate + D-Xylulose 5-phosphate. Reaction R01067 (tkt), as in step 8 of module M00004.
8) D-Erythrose 4-phosphate + Glycerone phosphate <=> Sedoheptulose 1,7-bisphosphate. Sedoheptulose 1,7-bisphosphate <=> Glycerone phosphate + D-Erythrose 4-phosphate (R01829, EC 4.1.2.13). Catalysed by fructose-bisphosphate aldolase, class II: DBT49_0000900.
9) From the product of step 7: D-Erythrose 4-phosphate + D-Fructose 6-phosphate <=> Sedoheptulose 7-phosphate + D-Glyceraldehyde 3-phosphate. Reaction R08575 (fsa), as in step 7 of module M00004.
10) From the product of step 8: Sedoheptulose 1,7-bisphosphate <=> Sedoheptulose 7-phosphate. Reaction R01845.
11) Sedoheptulose 7-phosphate + D-Glyceraldehyde 3-phosphate <=> D-Ribose 5-phosphate + D-Xylulose 5-phosphate. Reaction R01641 (tkt), as in step 6 of module M00004.
12) D-Ribose 5-phosphate <=> D-Ribulose 5-phosphate. Reaction R01056 (rpiA), as in step 5 of module M00004.
13) From the product of step 11: D-Xylulose 5-phosphate <=> D-Ribulose 5-phosphate. Reaction R01529 (rpe, DBT49_0008900), as in step 4 of module M00004.
14) D-Ribulose 5-phosphate <=> D-Ribulose 1,5-bisphosphate. Reaction R01523.

## Cobalamin biosynthesis, cobyrinate a,c-diamide => cobalamin (module M00122, partly present)
1) Cob(II)yrinate a,c diamide <=> Adenosyl cobyrinate a,c diamide. 2 ATP + 2 Cob(II)yrinate a,c diamide + [Reduced NADPH---hemoprotein reductase] <=> 2 Triphosphate + 2 Adenosyl cobyrinate a,c diamide + [Oxidized NADPH---hemoprotein reductase] (R12184, EC 2.5.1.17). Catalysed by cob(I)alamin adenosyltransferase: DBT49_0001585, DBT49_0008245.
2) Adenosyl cobyrinate a,c diamide <=> Adenosyl cobyrinate hexaamide. Adenosyl cobyrinate a,c diamide + 4 L-Glutamine + 4 ATP + 4 H2O <=> Adenosyl cobyrinate hexaamide + 4 L-Glutamate + 4 Orthophosphate + 4 ADP (R05225, EC 6.3.5.10). Catalysed by adenosylcobyric acid synthase: DBT49_0001580.
3) Adenosyl cobyrinate hexaamide <=> Adenosyl cobinamide. ATP + Adenosyl cobyrinate hexaamide + (R)-1-Aminopropan-2-ol <=> ADP + Orthophosphate + Adenosyl cobinamide (R07302, EC 6.3.1.10). Catalysed by adenosylcobinamide-phosphate synthase: cbiB (DBT49_0001500).
4) Adenosyl cobinamide <=> Adenosyl cobinamide phosphate. Adenosyl cobinamide + ATP <=> Adenosyl cobinamide phosphate + ADP (R05221, EC 2.7.1.156). Catalysed by adenosylcobinamide kinase / adenosylcobinamide-phosphate guanylyltransferase: DBT49_0001480. Alternatively: Adenosyl cobinamide + GTP <=> Adenosyl cobinamide phosphate + GDP (R06558, EC 2.7.1.156). Catalysed by adenosylcobinamide kinase / adenosylcobinamide-phosphate guanylyltransferase: DBT49_0001480.
Alternative to steps 3-4: Adenosyl cobyrinate hexaamide <=> Adenosyl cobinamide phosphate. Adenosyl cobyrinate hexaamide + D-1-Aminopropan-2-ol O-phosphate + ATP <=> Adenosyl cobinamide phosphate + ADP + Orthophosphate (R06529, EC 6.3.1.10). Catalysed by adenosylcobinamide-phosphate synthase: cbiB.
5) Adenosyl cobinamide phosphate <=> Adenosine-GDP-cobinamide. Adenosyl cobinamide phosphate + GTP <=> Adenosine-GDP-cobinamide + Diphosphate (R05222, EC 2.7.7.62). Catalysed by adenosylcobinamide kinase / adenosylcobinamide-phosphate guanylyltransferase: DBT49_0001480.
6) New starting compound: Dimethylbenzimidazole <=> N1-(5-Phospho-alpha-D-ribosyl)-5,6-dimethylbenzimidazole. Reaction R04148.
7) N1-(5-Phospho-alpha-D-ribosyl)-5,6-dimethylbenzimidazole <=> alpha-Ribazole. Reaction R04594.
8) Adenosine-GDP-cobinamide + alpha-Ribazole <=> Cobamide coenzyme. Cobamide coenzyme + GMP <=> Adenosine-GDP-cobinamide + alpha-Ribazole (R05223, EC 2.7.8.26). Catalysed by adenosylcobinamide-GDP ribazoletransferase: cobS (DBT49_0001485).

## Cobalamin biosynthesis, aerobic, uroporphyrinogen III => precorrin 2 => cobyrinate a,c-diamide (module M00925, partly present)
1) Uroporphyrinogen III <=> Precorrin 2. Reaction R03194 (cobA), as in step 1 of module M00924.
2) Precorrin 2 <=> Precorrin 3A. S-Adenosyl-L-methionine + Precorrin 2 <=> S-Adenosyl-L-homocysteine + Precorrin 3A + H+ (R03948, EC 2.1.1.130). Catalysed by precorrin-2/cobalt-factor-2 C20-methyltransferase: cobI.
3) Precorrin 3A <=> Precorrin 3B. Reaction R05217.
4) Precorrin 3B <=> Precorrin 4. S-Adenosyl-L-methionine + Precorrin 3B <=> S-Adenosyl-L-homocysteine + Precorrin 4 (R05180, EC 2.1.1.131). Catalysed by precorrin-3B C17-methyltransferase / cobalt-factor III methyltransferase: cobJ.
5) Precorrin 4 <=> Precorrin 5. S-Adenosyl-L-methionine + Precorrin 4 <=> S-Adenosyl-L-homocysteine + Precorrin 5 (R05181, EC 2.1.1.133). Catalysed by precorrin-4/cobalt-precorrin-4 C11-methyltransferase: DBT49_0001545.
6) Precorrin 5 <=> Precorrin 6X. Reaction R05219.
7) Precorrin 6X <=> Precorrin 6Y. Precorrin 6Y + NADP+ <=> Precorrin 6X + NADPH + H+ (R05150, EC 1.3.1.54). Catalysed by precorrin-6A/cobalt-precorrin-6A reductase: cobK.
8) Precorrin 6Y <=> Precorrin 8X. Reaction R05149.
9) Precorrin 8X <=> Hydrogenobyrinate (R05177, EC 5.4.99.61). Catalysed by precorrin-8X/cobalt-precorrin-8 methylmutase: DBT49_0001525.
10) Hydrogenobyrinate <=> Hydrogenobyrinate a,c diamide. Hydrogenobyrinate + 2 L-Glutamine + 2 ATP + 2 H2O <=> Hydrogenobyrinate a,c diamide + 2 Orthophosphate + 2 L-Glutamate + 2 ADP (R05224, EC 6.3.5.9). Catalysed by cobyrinic acid a,c-diamide synthase: DBT49_0001520.
11) Hydrogenobyrinate a,c diamide <=> Cob(II)yrinate a,c diamide. Reaction R05227.

## De novo pyrimidine biosynthesis, glutamine (+ PRPP) => UMP (module M00051, partly present)
1) L-Glutamine <=> Carbamoyl phosphate. 2 ATP + L-Glutamine + HCO3- + H2O <=> 2 ADP + Orthophosphate + L-Glutamate + Carbamoyl phosphate (R00575, EC 6.3.5.5). Catalysed by carbamoyl-phosphate synthase large subunit: carB (DBT49_0004640); carbamoyl-phosphate synthase small subunit: DBT49_0004635.
2) Carbamoyl phosphate <=> N-Carbamoyl-L-aspartate. Carbamoyl phosphate + L-Aspartate <=> Orthophosphate + N-Carbamoyl-L-aspartate (R01397, EC 2.1.3.2). Catalysed by aspartate carbamoyltransferase catalytic subunit: DBT49_0004645.
3) N-Carbamoyl-L-aspartate <=> (S)-Dihydroorotate. (S)-Dihydroorotate + H2O <=> N-Carbamoyl-L-aspartate (R01993, EC 3.5.2.3). Catalysed by dihydroorotase: DBT49_0004650.
4) (S)-Dihydroorotate <=> Orotate. (S)-Dihydroorotate + Fumarate <=> Orotate + Succinate (R01867, EC 1.3.98.1). Catalysed by dihydroorotate dehydrogenase (fumarate): DBT49_0004655.
5) Orotate + 5-Phospho-alpha-D-ribose 1-diphosphate <=> Orotidine 5'-phosphate. Orotidine 5'-phosphate + Diphosphate <=> Orotate + 5-Phospho-alpha-D-ribose 1-diphosphate (R01870, EC 2.4.2.10). Catalysed by orotate phosphoribosyltransferase: pyrE (DBT49_0004340).
6) Orotidine 5'-phosphate <=> UMP. Orotidine 5'-phosphate <=> UMP + CO2 (R00965, EC 4.1.1.23). Catalysed by orotidine-5'-phosphate decarboxylase: pyrF (DBT49_0004335).

## C5 isoprenoid biosynthesis, mevalonate pathway (module M00095, partly present)
1) Acetyl-CoA <=> Acetoacetyl-CoA. 2 Acetyl-CoA <=> CoA + Acetoacetyl-CoA (R00238, EC 2.3.1.9). Catalysed by acetyl-CoA C-acetyltransferase: DBT49_0004860.
2) Acetoacetyl-CoA + Acetyl-CoA <=> (S)-3-Hydroxy-3-methylglutaryl-CoA. (S)-3-Hydroxy-3-methylglutaryl-CoA + CoA <=> Acetyl-CoA + H2O + Acetoacetyl-CoA (R01978, EC 2.3.3.10). Catalysed by hydroxymethylglutaryl-CoA synthase: DBT49_0002470.
3) (S)-3-Hydroxy-3-methylglutaryl-CoA <=> (R)-Mevalonate. Reaction R02082.
4) (R)-Mevalonate <=> (R)-5-Phosphomevalonate. ATP + (R)-Mevalonate <=> ADP + (R)-5-Phosphomevalonate (R02245, EC 2.7.1.36). Catalysed by mevalonate kinase: mvk (DBT49_0006490).
5) (R)-5-Phosphomevalonate <=> (R)-5-Diphosphomevalonate. ATP + (R)-5-Phosphomevalonate <=> ADP + (R)-5-Diphosphomevalonate (R03245, EC 2.7.4.2). Catalysed by phosphomevalonate kinase: DBT49_0006500.
6) (R)-5-Diphosphomevalonate <=> Isopentenyl diphosphate. ATP + (R)-5-Diphosphomevalonate <=> ADP + Orthophosphate + Isopentenyl diphosphate + CO2 (R01121, EC 4.1.1.33). Catalysed by diphosphomevalonate decarboxylase: mvaD (DBT49_0006495).
7) Isopentenyl diphosphate <=> Dimethylallyl diphosphate (R01123, EC 5.3.3.2). Catalysed by isopentenyl-diphosphate Delta-isomerase: fni (DBT49_0006505).

## Pimeloyl-ACP biosynthesis, BioC-BioH pathway, malonyl-ACP => pimeloyl-ACP (module M00572, partly present)
1) Malonyl-[acyl-carrier protein] <=> Malonyl-[acp] methyl ester. Reaction R09543.
2) Malonyl-[acp] methyl ester <=> 3-Ketoglutaryl-[acp] methyl ester. Malonyl-[acp] methyl ester + Malonyl-[acyl-carrier protein] <=> 3-Ketoglutaryl-[acp] methyl ester + CO2 + Acyl-carrier protein (R10115, EC 2.3.1.179). Catalysed by 3-oxoacyl-[acyl-carrier-protein] synthase II: fabF.
3) 3-Ketoglutaryl-[acp] methyl ester <=> 3-Hydroxyglutaryl-[acp] methyl ester. 3-Ketoglutaryl-[acp] methyl ester + NADPH + H+ <=> 3-Hydroxyglutaryl-[acp] methyl ester + NADP+ (R10116, EC 1.1.1.100). Catalysed by 3-oxoacyl-[acyl-carrier protein] reductase: DBT49_0003030, fabG.
4) 3-Hydroxyglutaryl-[acp] methyl ester <=> Enoylglutaryl-[acp] methyl ester. 3-Hydroxyglutaryl-[acp] methyl ester <=> Enoylglutaryl-[acp] methyl ester + H2O (R10117, EC 4.2.1.59). Catalysed by 3-hydroxyacyl-[acyl-carrier-protein] dehydratase: fabZ.
5) Enoylglutaryl-[acp] methyl ester <=> Glutaryl-[acp] methyl ester. Reaction R10118.
6) Glutaryl-[acp] methyl ester <=> 3-Ketopimeloyl-[acp] methyl ester. Glutaryl-[acp] methyl ester + Malonyl-[acyl-carrier protein] <=> 3-Ketopimeloyl-[acp] methyl ester + CO2 + Acyl-carrier protein (R10119, EC 2.3.1.179). Catalysed by 3-oxoacyl-[acyl-carrier-protein] synthase II: fabF.
7) 3-Ketopimeloyl-[acp] methyl ester <=> 3-Hydroxypimeloyl-[acp] methyl ester. 3-Ketopimeloyl-[acp] methyl ester + NADPH + H+ <=> 3-Hydroxypimeloyl-[acp] methyl ester + NADP+ (R10120, EC 1.1.1.100). Catalysed by 3-oxoacyl-[acyl-carrier protein] reductase: DBT49_0003030, fabG.
8) 3-Hydroxypimeloyl-[acp] methyl ester <=> Enoylpimeloyl-[acp] methyl ester. 3-Hydroxypimeloyl-[acp] methyl ester <=> Enoylpimeloyl-[acp] methyl ester + H2O (R10121, EC 4.2.1.59). Catalysed by 3-hydroxyacyl-[acyl-carrier-protein] dehydratase: fabZ.
9) Enoylpimeloyl-[acp] methyl ester <=> Pimeloyl-[acyl-carrier protein] methyl ester. Reaction R10122.
10) Pimeloyl-[acyl-carrier protein] methyl ester <=> Pimeloyl-[acyl-carrier protein]. Reaction R09725.

## Tryptophan biosynthesis, chorismate => tryptophan (module M00023, partly present)
1) Chorismate <=> Anthranilate. Reaction R00985 or R00986.
2) Anthranilate <=> N-(5-Phospho-D-ribosyl)anthranilate. N-(5-Phospho-D-ribosyl)anthranilate + Diphosphate <=> Anthranilate + 5-Phospho-alpha-D-ribose 1-diphosphate (R01073, EC 2.4.2.18). Catalysed by anthranilate phosphoribosyltransferase: trpD (DBT49_0000860).
3) N-(5-Phospho-D-ribosyl)anthranilate <=> 1-(2-Carboxyphenylamino)-1-deoxy-D-ribulose 5-phosphate (R03509, EC 5.3.1.24). Catalysed by phosphoribosylanthranilate isomerase: DBT49_0000850.
4) 1-(2-Carboxyphenylamino)-1-deoxy-D-ribulose 5-phosphate <=> Indoleglycerol phosphate. 1-(2-Carboxyphenylamino)-1-deoxy-D-ribulose 5-phosphate <=> Indoleglycerol phosphate + CO2 + H2O (R03508, EC 4.1.1.48). Catalysed by indole-3-glycerol phosphate synthase: trpC (DBT49_0000855).
5) Indoleglycerol phosphate <=> L-Tryptophan. L-Serine + Indoleglycerol phosphate <=> L-Tryptophan + D-Glyceraldehyde 3-phosphate + H2O (R02722, EC 4.2.1.20). Catalysed by tryptophan synthase alpha chain: trpA (DBT49_0000840); tryptophan synthase beta chain: trpB (DBT49_0000195), trpB (DBT49_0000845).

## Guanine ribonucleotide biosynthesis, IMP => GDP,GTP (module M00050, partly present)
1) IMP <=> Xanthosine 5'-phosphate. IMP + NAD+ + H2O <=> Xanthosine 5'-phosphate + NADH + H+ (R01130, EC 1.1.1.205). Catalysed by IMP dehydrogenase: guaB (DBT49_0003295).
2) Xanthosine 5'-phosphate <=> GMP. ATP + Xanthosine 5'-phosphate + Ammonia <=> AMP + Diphosphate + GMP (R01230, EC 6.3.5.2). Catalysed by GMP synthase (glutamine-hydrolysing): guaA (DBT49_0006485). Alternatively: ATP + Xanthosine 5'-phosphate + L-Glutamine + H2O <=> AMP + Diphosphate + GMP + L-Glutamate (R01231, EC 6.3.5.2). Catalysed by GMP synthase (glutamine-hydrolysing): guaA.
3) GMP <=> GDP. ATP + GMP <=> ADP + GDP (R00332, EC 2.7.4.8). Catalysed by guanylate kinase: gmk (DBT49_0002705).
4) GDP <=> GTP. Reaction R00330.

## Deoxyribonucleotide biosynthesis, ADP/GDP/CDP/UDP => dATP/dGTP/dCTP/dUTP (module M00053, partly present)
1) ADP <=> dADP. dADP + Thioredoxin disulfide + H2O <=> Thioredoxin + ADP (R02017, EC 1.17.4.1). Catalysed by ribonucleoside-diphosphate reductase alpha chain: nrdE (DBT49_0006720), DBT49_0008250; ribonucleoside-diphosphate reductase beta chain: nrdF (DBT49_0006730).
2) dADP <=> dATP. Reaction R01137.
3) New starting compound: GDP <=> dGDP. dGDP + Thioredoxin disulfide + H2O <=> GDP + Thioredoxin (R02019, EC 1.17.4.1). Catalysed by ribonucleoside-diphosphate reductase alpha chain: nrdE, DBT49_0008250; ribonucleoside-diphosphate reductase beta chain: nrdF.
4) dGDP <=> dGTP. Reaction R01857.
5) New starting compound: CDP <=> dCDP. dCDP + Thioredoxin disulfide + H2O <=> Thioredoxin + CDP (R02024, EC 1.17.4.1). Catalysed by ribonucleoside-diphosphate reductase alpha chain: nrdE, DBT49_0008250; ribonucleoside-diphosphate reductase beta chain: nrdF.
6) dCDP <=> dCTP. Reaction R02326.
7) New starting compound: UDP <=> dUDP. dUDP + Thioredoxin disulfide + H2O <=> Thioredoxin + UDP (R02018, EC 1.17.4.1). Catalysed by ribonucleoside-diphosphate reductase alpha chain: nrdE, DBT49_0008250; ribonucleoside-diphosphate reductase beta chain: nrdF.
8) dUDP <=> dUTP. Reaction R02331.

## Semi-phosphorylative Entner-Doudoroff pathway, gluconate => glycerate-3P (module M00308, partly present)
1) D-Gluconic acid <=> 2-Dehydro-3-deoxy-D-gluconate. Reaction R01538.
2) 2-Dehydro-3-deoxy-D-gluconate <=> 2-Dehydro-3-deoxy-6-phospho-D-gluconate. ATP + 2-Dehydro-3-deoxy-D-gluconate <=> ADP + 2-Dehydro-3-deoxy-6-phospho-D-gluconate (R01541, EC 2.7.1.45). Catalysed by 2-dehydro-3-deoxygluconokinase: DBT49_0008310.
3) 2-Dehydro-3-deoxy-6-phospho-D-gluconate <=> D-Glyceraldehyde 3-phosphate + Pyruvate (R05605, EC 4.1.2.14). Catalysed by 2-dehydro-3-deoxyphosphogluconate aldolase / (4S)-4-hydroxy-2-oxoglutarate aldolase: eda (DBT49_0001255), eda (DBT49_0008820).
4) D-Glyceraldehyde 3-phosphate <=> 3-Phospho-D-glyceroyl phosphate. Reaction R01061 (gap), as in step 6 of module M00001.
5) 3-Phospho-D-glyceroyl phosphate <=> 3-Phospho-D-glycerate. Reaction R01512 (DBT49_0004260), as in step 7 of module M00001.

## Pyrimidine deoxyribonucleotide biosynthesis, UDP => dTTP (module M00938, partly present)
1) UDP <=> dUDP. Reaction R02018 (nrdE, DBT49_0008250, nrdF), as in step 7 of module M00053.
2) dUDP <=> dUTP. Reaction R02331.
3) dUTP <=> dUMP. dUTP + H2O <=> dUMP + Diphosphate (R02100, EC 3.6.1.23). Catalysed by dUTP diphosphatase: DBT49_0000385, dut (DBT49_0001815).
4) dUMP <=> dTMP. dUMP + 5,10-Methylenetetrahydrofolate <=> Dihydrofolate + dTMP (R02101, EC 2.1.1.45). Catalysed by thymidylate synthase: DBT49_0005050.
5) dTMP <=> dTDP. ATP + dTMP <=> ADP + dTDP (R02094, EC 2.7.4.9). Catalysed by dTMP kinase: tmk (DBT49_0008135).
6) dTDP <=> dTTP. Reaction R02093.

## Adenine ribonucleotide biosynthesis, IMP => ADP,ATP (module M00049, partly present)
1) IMP <=> N6-(1,2-Dicarboxyethyl)-AMP. GTP + IMP + L-Aspartate <=> GDP + Orthophosphate + N6-(1,2-Dicarboxyethyl)-AMP (R01135, EC 6.3.4.4). Catalysed by adenylosuccinate synthase: DBT49_0001150.
2) N6-(1,2-Dicarboxyethyl)-AMP <=> AMP. N6-(1,2-Dicarboxyethyl)-AMP <=> Fumarate + AMP (R01083, EC 4.3.2.2). Catalysed by adenylosuccinate lyase: purB.
3) AMP <=> ADP. ATP + AMP <=> 2 ADP (R00127, EC 2.7.4.3). Catalysed by adenylate kinase: DBT49_0007665.
4) ADP <=> ATP. Reaction R00331.

## NAD biosynthesis, aspartate => quinolinate => NAD (module M00115, partly present)
1) L-Aspartate <=> Iminoaspartate. Reaction R00481 or R07410 or R07407.
2) Iminoaspartate <=> Quinolinate. Reaction R04292.
3) Quinolinate <=> Nicotinate D-ribonucleotide. Nicotinate D-ribonucleotide + Diphosphate + CO2 <=> Quinolinate + 5-Phospho-alpha-D-ribose 1-diphosphate (R03348, EC 2.4.2.19). Catalysed by nicotinate-nucleotide pyrophosphorylase (carboxylating): nadC (DBT49_0000340).
4) Nicotinate D-ribonucleotide <=> Deamino-NAD+. ATP + Nicotinate D-ribonucleotide <=> Diphosphate + Deamino-NAD+ (R03005, EC 2.7.7.18). Catalysed by nicotinate-nucleotide adenylyltransferase: DBT49_0003355.
5) Deamino-NAD+ <=> NAD+. ATP + Deamino-NAD+ + Ammonia <=> AMP + Diphosphate + NAD+ (R00189, EC 6.3.1.5). Catalysed by NAD+ synthase: nadE (DBT49_0008385).

## Cysteine biosynthesis, methionine => cysteine (module M00609, partly present)
1) L-Methionine <=> S-Adenosyl-L-methionine. Orthophosphate + Diphosphate + S-Adenosyl-L-methionine <=> ATP + L-Methionine + H2O (R00177, EC 2.5.1.6). Catalysed by S-adenosylmethionine synthetase: metK (DBT49_0002410).
2) S-Adenosyl-L-methionine <=> S-Adenosyl-L-homocysteine. Reaction R10404.
3) S-Adenosyl-L-homocysteine <=> S-Ribosyl-L-homocysteine. S-Adenosyl-L-homocysteine + H2O <=> S-Ribosyl-L-homocysteine + Adenine (R00194, EC 3.2.2.9). Catalysed by adenosylhomocysteine nucleosidase: DBT49_0003495.
4) S-Ribosyl-L-homocysteine <=> L-Homocysteine. S-Ribosyl-L-homocysteine <=> (S)-4,5-Dihydroxypentane-2,3-dione + L-Homocysteine (R01291, EC 4.4.1.21). Catalysed by S-ribosylhomocysteine lyase: DBT49_0000545.
5) L-Homocysteine <=> L-Cystathionine. Reaction R10305.
6) L-Cystathionine <=> L-Cysteine. Reaction R01001.

## Serine biosynthesis, glycerate-3P => serine (module M00020, partly present)
1) 3-Phospho-D-glycerate <=> 3-Phosphonooxypyruvate. 3-Phospho-D-glycerate + NAD+ <=> 3-Phosphonooxypyruvate + NADH + H+ (R01513, EC 1.1.1.95). Catalysed by D-3-phosphoglycerate dehydrogenase / 2-oxoglutarate reductase: DBT49_0004295.
2) 3-Phosphonooxypyruvate <=> O-Phospho-L-serine. O-Phospho-L-serine + 2-Oxoglutarate <=> 3-Phosphonooxypyruvate + L-Glutamate (R04173, EC 2.6.1.52). Catalysed by phosphoserine aminotransferase: serC (DBT49_0004290).
3) O-Phospho-L-serine <=> L-Serine. Reaction R00582.

## Glutathione biosynthesis, glutamate => glutathione (module M00118, partly present)
1) L-Glutamate <=> gamma-L-Glutamyl-L-cysteine. ATP + L-Glutamate + L-Cysteine <=> ADP + Orthophosphate + gamma-L-Glutamyl-L-cysteine (R00894, EC 6.3.2.2). Catalysed by glutamate---cysteine ligase: gshAB (DBT49_0006675).
2) gamma-L-Glutamyl-L-cysteine <=> Glutathione. ATP + gamma-L-Glutamyl-L-cysteine + Glycine <=> ADP + Orthophosphate + Glutathione (R00497, EC 6.3.2.3). Catalysed by glutamate---cysteine ligase / glutathione synthase: gshAB.

## C4-dicarboxylic acid cycle, NADP - malic enzyme type (module M00172, partly present)
1) Phosphoenolpyruvate <=> Oxaloacetate. Orthophosphate + Oxaloacetate <=> H2O + Phosphoenolpyruvate + CO2 (R00345, EC 4.1.1.31). Catalysed by phosphoenolpyruvate carboxylase: ppc (DBT49_0009455).
2) Oxaloacetate <=> (S)-Malate. Reaction R00343.
3) (S)-Malate <=> Pyruvate + CO2. Reaction R00216.
4) Pyruvate <=> Phosphoenolpyruvate. ATP + Pyruvate + Orthophosphate <=> AMP + Phosphoenolpyruvate + Diphosphate (R00206, EC 2.7.9.1). Catalysed by pyruvate, orthophosphate dikinase: ppdK (DBT49_0000450).

## Guanine ribonucleotide degradation, GMP => Urate (module M00959, partly present)
1) GMP <=> Guanosine. Reaction R01227.
2) Guanosine <=> Guanine. Guanosine + Orthophosphate <=> Guanine + alpha-D-Ribose 1-phosphate (R02147, EC 2.4.2.1). Catalysed by purine-nucleoside/S-methyl-5'-thioadenosine phosphorylase / adenosine deaminase: pgeF (DBT49_0000370).
3) Guanine <=> Xanthine. Guanine + H2O <=> Xanthine + Ammonia (R01676, EC 3.5.4.3). Catalysed by guanine deaminase: guaD (DBT49_0009390).
4) Xanthine <=> Urate. Reaction R02103 or R02107.

## Further reactions
3-Oxohexanoyl-CoA <=> Butanoyl-CoA + Acetyl-CoA. Acetyl-CoA + Butanoyl-CoA <=> CoA + 3-Oxohexanoyl-CoA (R01177, EC 2.3.1.9). Catalysed by acetyl-CoA C-acetyltransferase: DBT49_0004860.
Crotonoyl-CoA <=> (S)-3-Hydroxybutanoyl-CoA. (S)-3-Hydroxybutanoyl-CoA <=> Crotonoyl-CoA + H2O (R03026, EC 4.2.1.150). Catalysed by short-chain-enoyl-CoA hydratase: DBT49_0002900, DBT49_0004835.
Propenoyl-CoA <=> Propanoyl-CoA. Propanoyl-CoA + NADP+ <=> Propenoyl-CoA + NADPH + H+ (R00919, EC 1.3.1.-). Catalysed by acrylyl-CoA reductase (NADPH): DBT49_0007465.
Succinyl-CoA <=> Succinate semialdehyde. Succinyl-CoA + NADPH + H+ <=> Succinate semialdehyde + NADP+ + CoA (R09280, EC 1.2.1.76). Catalysed by succinate-semialdehyde dehydrogenase: DBT49_0002885.
2-Hydroxymuconate <=> gamma-Oxalocrotonate (R03966, EC 5.3.2.6). Catalysed by 4-oxalocrotonate tautomerase: DBT49_0008640.
Acetaldehyde <=> Acetyl-CoA. Acetaldehyde + CoA + NAD+ <=> Acetyl-CoA + NADH + H+ (R00228, EC 1.2.1.10). Catalysed by acetaldehyde dehydrogenase / alcohol dehydrogenase: adhE (DBT49_0000365).
2-Hydroxy-5-methyl-cis,cis-muconate <=> 2-Oxo-5-methyl-cis-muconate (R05389, EC 5.3.2.6). Catalysed by 4-oxalocrotonate tautomerase: DBT49_0008640.
Pyruvate <=> Oxaloacetate. ATP + Pyruvate + HCO3- <=> ADP + Orthophosphate + Oxaloacetate (R00344, EC 6.4.1.1). Catalysed by pyruvate carboxylase: DBT49_0002615.
2-Oxoglutarate <=> L-Glutamate. L-Glutamate + NADP+ + H2O <=> 2-Oxoglutarate + Ammonia + NADPH + H+ (R00248, EC 1.4.1.4). Catalysed by glutamate dehydrogenase (NADP+): gdhA (DBT49_0005355).
6-(Hydroxymethyl)-7,8-dihydropterin <=> 6-Hydroxymethyl-7,8-dihydropterin diphosphate. ATP + 6-(Hydroxymethyl)-7,8-dihydropterin <=> AMP + 6-Hydroxymethyl-7,8-dihydropterin diphosphate (R03503, EC 2.7.6.3). Catalysed by 2-amino-4-hydroxy-6-hydroxymethyldihydropteridine diphosphokinase: folK (DBT49_0005175).
6-(Hydroxymethyl)-7,8-dihydropterin <=> Dihydropteroate. 6-(Hydroxymethyl)-7,8-dihydropterin + 4-Aminobenzoate <=> Dihydropteroate + H2O (R03066, EC 2.5.1.15). Catalysed by dihydropteroate synthase: folP (DBT49_0005170).
6-Hydroxymethyl-7,8-dihydropterin diphosphate <=> Dihydropteroate. 6-Hydroxymethyl-7,8-dihydropterin diphosphate + 4-Aminobenzoate <=> Diphosphate + Dihydropteroate (R03067, EC 2.5.1.15). Catalysed by dihydropteroate synthase: folP.
Dihydropteroate <=> Dihydrofolate. ATP + Dihydropteroate + L-Glutamate <=> ADP + Orthophosphate + Dihydrofolate (R02237, EC 6.3.2.12, 6.3.2.17). Catalysed by dihydrofolate synthase / folylpolyglutamate synthase: DBT49_0007015.
Dihydrofolate <=> Tetrahydrofolate. Tetrahydrofolate + NAD+ <=> Dihydrofolate + NADH + H+ (R00936, EC 1.5.1.3). Catalysed by dihydrofolate reductase: DBT49_0005055.
Dihydrofolate <=> Tetrahydrofolate. Tetrahydrofolate + NADP+ <=> Dihydrofolate + NADPH + H+ (R00939, EC 1.5.1.3). Catalysed by dihydrofolate reductase: DBT49_0005055.
5'-Methylthioadenosine <=> 5-Methylthio-D-ribose. 5'-Methylthioadenosine + H2O <=> Adenine + 5-Methylthio-D-ribose (R01401, EC 3.2.2.9). Catalysed by adenosylhomocysteine nucleosidase: DBT49_0003495.
5'-Methylthioadenosine <=> S-Methyl-5-thio-D-ribose 1-phosphate. 5'-Methylthioadenosine + Orthophosphate <=> Adenine + S-Methyl-5-thio-D-ribose 1-phosphate (R01402, EC 2.4.2.28). Catalysed by purine-nucleoside/S-methyl-5'-thioadenosine phosphorylase / adenosine deaminase: pgeF.
3-Methyl-2-oxobutanoic acid <=> L-Valine. L-Valine + 2-Oxoglutarate <=> 3-Methyl-2-oxobutanoic acid + L-Glutamate (R01214, EC 2.6.1.42). Catalysed by branched-chain amino acid aminotransferase: DBT49_0009370.
(S)-3-Methyl-2-oxopentanoic acid <=> L-Isoleucine. L-Isoleucine + 2-Oxoglutarate <=> (S)-3-Methyl-2-oxopentanoic acid + L-Glutamate (R02199, EC 2.6.1.42). Catalysed by branched-chain amino acid aminotransferase: DBT49_0009370.
Glutaryl-CoA <=> Crotonoyl-CoA. Glutaryl-CoA + Electron-transferring flavoprotein <=> Crotonoyl-CoA + Reduced electron-transferring flavoprotein + CO2 (R02488, EC 1.3.8.6). Catalysed by glutaryl-CoA dehydrogenase: DBT49_0009665.
L-Glutamate <=> L-Glutamyl-tRNA(Glu). tRNA(Glu) + L-Glutamate + ATP <=> L-Glutamyl-tRNA(Glu) + Diphosphate + AMP (R05578, EC 6.1.1.24). Catalysed by nondiscriminating glutamyl-tRNA synthetase: gltX (DBT49_0008450).
Porphobilinogen <=> Hydroxymethylbilane. 4 Porphobilinogen + H2O <=> Hydroxymethylbilane + 4 Ammonia (R00084, EC 2.5.1.61). Catalysed by hydroxymethylbilane synthase: hemC (DBT49_0001595).
Hydroxymethylbilane <=> Uroporphyrinogen III. Hydroxymethylbilane <=> Uroporphyrinogen III + H2O (R03165, EC 4.2.1.75). Catalysed by uroporphyrinogen III methyltransferase / synthase: cobA.
Glycine <=> Ammonia. Glycine + Tetrahydrofolate + NAD+ <=> 5,10-Methylenetetrahydrofolate + Ammonia + CO2 + NADH + H+ (R01221, EC 1.4.1.27). Catalysed by dihydrolipoyl dehydrogenase: lpdA (DBT49_0002560), DBT49_0002925, lpdA (DBT49_0009695); glycine cleavage system H protein: DBT49_0005965.
Riboflavin <=> FMN. ATP + Riboflavin <=> ADP + FMN (R00549, EC 2.7.1.26). Catalysed by riboflavin kinase / FMN adenylyltransferase: ribF (DBT49_0004995).
FMN <=> FAD. ATP + FMN <=> Diphosphate + FAD (R00161, EC 2.7.7.2). Catalysed by riboflavin kinase / FMN adenylyltransferase: ribF.
Adenylyl-[sulfur-carrier protein] <=> Thiocarboxy-[sulfur-carrier protein]. [Enzyme]-S-sulfanylcysteine + Adenylyl-[sulfur-carrier protein] + Reduced acceptor <=> AMP + Thiocarboxy-[sulfur-carrier protein] + [Enzyme]-cysteine + Acceptor (R07461, EC 2.8.1.4). Catalysed by tRNA uracil 4-sulfurtransferase: thiI (DBT49_0003515).
4-Amino-5-hydroxymethyl-2-methylpyrimidine diphosphate + 2-(2-Carboxy-4-methylthiazol-5-yl)ethyl phosphate <=> Thiamin monophosphate. 4-Amino-5-hydroxymethyl-2-methylpyrimidine diphosphate + 2-(2-Carboxy-4-methylthiazol-5-yl)ethyl phosphate <=> Thiamin monophosphate + Diphosphate + CO2 (R10712, EC 2.5.1.3). Catalysed by hydroxymethylpyrimidine kinase / phosphomethylpyrimidine kinase / thiamine-phosphate diphosphorylase: thiD.
beta-D-Glucuronoside <=> D-Glucuronate. H2O + beta-D-Glucuronoside <=> D-Glucuronate + Alcohol (R01478, EC 3.2.1.31). Catalysed by beta-glucuronidase: uidA (DBT49_0001350).
N-Succinyl-LL-2,6-diaminoheptanedioate <=> LL-2,6-Diaminoheptanedioate. N-Succinyl-LL-2,6-diaminoheptanedioate + H2O <=> Succinate + LL-2,6-Diaminoheptanedioate (R02734, EC 3.5.1.18). Catalysed by succinyl-diaminopimelate desuccinylase: DBT49_0002425, DBT49_0005240.
(GlcA)2 (GlcNAc)1 (S)1 <=> (GlcA)1 (GlcNAc)1 (S)1. G13040 + H2O <=> G09660 + D-Glucuronate (R07818, EC 3.2.1.31). Catalysed by beta-glucuronidase: uidA.
2-(1,2-Epoxy-1,2-dihydrophenyl)acetyl-CoA <=> 2-Oxepin-2(3H)-ylideneacetyl-CoA (R09837, EC 5.3.3.18). Catalysed by 2-(1,2-epoxy-1,2-dihydrophenyl)acetyl-CoA isomerase: DBT49_0009270.
3-Oxo-5,6-dehydrosuberyl-CoA <=> 5-Carboxy-2-pentenoyl-CoA. 3-Oxo-5,6-dehydrosuberyl-CoA + CoA <=> 5-Carboxy-2-pentenoyl-CoA + Acetyl-CoA (R09839, EC 2.3.1.223). Catalysed by 2-(1,2-epoxy-1,2-dihydrophenyl)acetyl-CoA isomerase: DBT49_0009270.
(3S)-3-Hydroxyadipyl-CoA <=> 3-Oxoadipyl-CoA. (3S)-3-Hydroxyadipyl-CoA + NAD+ <=> 3-Oxoadipyl-CoA + NADH + H+ (R06941, EC 1.1.1.157). Catalysed by 3-hydroxybutyryl-CoA dehydrogenase: DBT49_0009670.
